Lactobacillus salivarius strain AH4231 (Tjmoutinho/Lactobacillus): Porphyrin and chlorophyll metabolism
Organism: Ligilactobacillus salivarius
16 reactions and 2 genes.
The model file names no subsystems; reactions are grouped by the subsystem or pathway that their identifiers have in BiGG, VMH, KEGG or MetaCyc, so a group may be only a fragment of its pathway.

- 2 H2O + 2 ATP + 2 L-Glutamine + Cobyrinate ⇌ 2 ADP + 2 Phosphate + 2 L-Glutamate + 2 H+ + Cob(II)yrinate diamide in the cytosol. cobyrinate:L-glutamine amido-ligase (ADP-forming) (EC 6.3.5.11), encoded by 1624__SBML_DOTGSBML_DOT__peg_._512.
- ATP + L-Glutamate + tRNA-Glu → PPi + AMP + H+ + L-Glutamyl-tRNA-Glu in the cytosol. L-Glutamate:tRNA(Glu) ligase (AMP-forming) (EC 6.1.1.17, 6.1.1.24), encoded by 1624__SBML_DOTGSBML_DOT__peg_._1267.
- ATP + H+ + Cobinamide → Triphosphate + Adenosyl cobinamide in the cytosol. ATP:cobinamide Cobeta-adenosyltransferase (EC 2.5.1.17), no gene assigned.
- GTP + Adenosyl cobinamide → GDP + H+ + Adenosyl cobinamide phosphate in the cytosol. rxn04413 (EC 2.7.1.156), no gene assigned.
- GTP + Adenosyl cobinamide phosphate → PPi + H+ + Adenosylcobinamide-GDP in the cytosol. Adenosyl cobinamide phosphate guanyltransferase (EC 2.7.7.62), no gene assigned.
- alpha-Ribazole + Adenosylcobinamide-GDP → H+ + GMP + Calomide in the cytosol. Adenosylcobalamin 5'-phosphate synthase (EC 2.7.8.26), no gene assigned.
- Nicotinate ribonucleotide + Dimethylbenzimidazole → H+ + Niacin + alpha-Ribazole 5'-phosphate in the cytosol. Nicotinate-nucleotide:dimethylbenzimidazole phospho-D-ribosyltransferase (EC 2.4.2.21), no gene assigned.
- H2O + alpha-Ribazole 5'-phosphate → Phosphate + alpha-Ribazole in the cytosol. alpha-ribazole 5-phosphate phosphatase (EC 3.1.3.73), no gene assigned.
- Heme + 2 H+ → Protoporphyrin + Fe2+ in the cytosol. protoheme ferro-lyase (protoporphyrin-forming) (EC 4.99.1.1), no gene assigned.
- 6 H2O + 2 Protoporphyrin → 3 O2 + 2 ProtoporphyrinogenIX in the cytosol. Protoporphyrinogen-IX:oxygen oxidoreductase (EC 1.3.3.4), no gene assigned.
- 2 H2O + 2 CO2 + ProtoporphyrinogenIX → O2 + 2 H+ + CoproporphyrinogenIII in the cytosol. Coproporphyrinogen:oxygen oxidoreductase(decarboxylating) (EC 1.3.3.3), no gene assigned.
- 4 CO2 + CoproporphyrinogenIII → 4 H+ + UroporphyrinogenIII in the cytosol. Uroporphyrinogen-III carboxy-lyase (EC 4.1.1.37), no gene assigned.
- 2 S-Adenosyl-L-methionine + UroporphyrinogenIII → 2 S-Adenosyl-homocysteine + H+ + Precorrin 2 in the cytosol. S-Adenosyl-L-methionine:uroporphyrin-III C-methyltransferase (EC 2.1.1.107), no gene assigned.
- NAD + Precorrin 2 → NADH + 2 H+ + Sirohydrochlorin in the cytosol. S-Adenosyl-L-methionine:uroporphyrin-III C-methyltransferase (EC 1.3.1.76), no gene assigned.
- Sirohydrochlorin + Fe2+ → 2 H+ + Siroheme in the cytosol. S-Adenosyl-L-methionine:uroporphyrin-III C-methyltransferase (EC 4.99.1.4), no gene assigned.
- 2 H2O + 4 fe3 → O2 + 4 H+ + 4 Fe2+ in the cytosol. Fe(II):oxygen oxidoreductase (EC 1.16.3.1), no gene assigned.